Lactobacillus plantarum strain RI-011 (Tjmoutinho/Lactobacillus): Folate biosynthesis
Organism: Lactiplantibacillus plantarum
10 reactions and 8 genes.
The model file names no subsystems; reactions are grouped by the subsystem or pathway that their identifiers have in BiGG, VMH, KEGG or MetaCyc, so a group may be only a fragment of its pathway.

1. 2-amino-4-hydroxy-6-(D-erythro-1,2,3-trihydroxypropyl)-7,8-dihydropteridine glycolaldehyde-lyase, EC 4.1.2.25
   Dihydroneopterin <-> Glycolaldehyde + 6-hydroxymethyl dihydropterin  (cytosol)
   Genes: 1590_._360_._peg_._3075

2. ATP:2-amino-4-hydroxy-6-hydroxymethyl-7,8-dihydropteridine 6'-pyrophosphotransferase, EC 2.7.6.3
   ATP + 6-hydroxymethyl dihydropterin <-> AMP + H+ + 2-Amino-4-hydroxy-6-hydroxymethyl-7-8-dihydropteridinediphosphate  (cytosol)
   Genes: 1590_._360_._peg_._3074

3. 2-amino-4-hydroxy-6-hydroxymethyl-7,8-dihydropteridine-diphosphate:4-aminobenzoate 2-amino-4-hydroxydihydropteridine-6-methenyltransferase, EC 2.5.1.15
   ABEE + 2-Amino-4-hydroxy-6-hydroxymethyl-7-8-dihydropteridinediphosphate -> PPi + H+ + Dihydropteroate  (cytosol)
   Genes: 1590_._360_._peg_._3070 or 1590_._360_._peg_._2984

4. 2-amino-4-hydroxy-6-hydroxymethyl-7,8-dihydropteridine:4-aminobenzoate 2-amino-4-hydroxydihydropteridine-6-methenyltransferase, EC 2.5.1.15
   ABEE + 6-hydroxymethyl dihydropterin <-> H2O + Dihydropteroate  (cytosol)
   Genes: 1590_._360_._peg_._3070 or 1590_._360_._peg_._2984

5. 7,8-dihydropteroate:L-glutamate ligase (ADP-forming), EC 6.3.2.12, 6.3.2.17
   ATP + L-Glutamate + Dihydropteroate -> ADP + Phosphate + H+ + Dihydrofolate  (cytosol)
   Genes: (1590_._360_._peg_._1862 or 1590_._360_._peg_._3072) and (1590_._360_._peg_._1862 or 1590_._360_._peg_._3072)

6. GTP 8,9-hydrolase, EC 3.5.4.16
   H2O + GTP -> Formamidopyrimidine nucleoside triphosphate  (cytosol)
   Genes: 1590_._360_._peg_._3073 or 1590_._360_._peg_._2244

7. formamidopyrimidine nucleoside triphosphate amidohydrolase, EC 3.5.4.16
   H2O + Formamidopyrimidine nucleoside triphosphate <-> Formate + H+ + 2,5-Diaminopyrimidine nucleoside triphosphate  (cytosol)
   Genes: 1590_._360_._peg_._3073 or 1590_._360_._peg_._2244

8. 2,5-Diaminopyrimidine nucleoside triphosphate mutase, EC 3.5.4.16
   2,5-Diaminopyrimidine nucleoside triphosphate <-> 2,5-Diamino-6-(5'-triphosphoryl-3',4'-trihydroxy-2'-oxopentyl)- amino-4-oxopyrimidine  (cytosol)
   Genes: 1590_._360_._peg_._3073 or 1590_._360_._peg_._2244

9. 2-Amino-4-hydroxy-6-(erythro-1,2,3-trihydroxypropyl) dihydropteridine triphosphate hydrolase, EC 3.5.4.16
   2,5-Diamino-6-(5'-triphosphoryl-3',4'-trihydroxy-2'-oxopentyl)- amino-4-oxopyrimidine -> H2O + 7,8-Dihydroneopterin 3'-triphosphate  (cytosol)
   Genes: 1590_._360_._peg_._3073 or 1590_._360_._peg_._2244

10. Tetrahydrofolate:L-glutamate gamma-ligase (ADP-forming), EC 6.3.2.17
   ATP + L-Glutamate + Tetrahydrofolate -> ADP + Phosphate + H+ + THF-L-glutamate  (cytosol)
   Genes: (1590_._360_._peg_._1862 or 1590_._360_._peg_._3072) and (1590_._360_._peg_._1862 or 1590_._360_._peg_._3072)

Genes: 1590_._360_._peg_._3070, 1590_._360_._peg_._2984, 1590_._360_._peg_._3075, 1590_._360_._peg_._3073, 1590_._360_._peg_._2244, 1590_._360_._peg_._3074, 1590_._360_._peg_._1862, 1590_._360_._peg_._3072